Degradation of aromatic compounds - Comamonas odontotermitis
KEGG pathway codo01220
Organism: Comamonas odontotermitis (Prokaryotes > Bacteria > Betaproteobacteria > Comamonas)
Projected from a reference pathway through KEGG orthologs, so not all of it need apply to this organism.
Class: Pathway map

[Benzoate degradation, benzoate => catechol / methylbenzoate => methylcatechol (module M00551, complete in this genome)]
1. Benzoate => (1R,6S)-1,6-Dihydroxycyclohexa-2,4-diene-1-carboxylate. Benzoate + NADH + H+ + Oxygen <=> (1R,6S)-1,6-Dihydroxycyclohexa-2,4-diene-1-carboxylate + NAD+ (R05621, EC 1.14.12.10). Catalysed by benzoate/toluate 1,2-dioxygenase subunit alpha: LAD35_11970; benzoate/toluate 1,2-dioxygenase subunit beta: benB (LAD35_11965); benzoate/toluate 1,2-dioxygenase reductase component: LAD35_11960.
2. (1R,6S)-1,6-Dihydroxycyclohexa-2,4-diene-1-carboxylate => Catechol. (1R,6S)-1,6-Dihydroxycyclohexa-2,4-diene-1-carboxylate + NAD+ <=> Catechol + NADH + CO2 + H+ (R00813, EC 1.3.1.25). Catalysed by dihydroxycyclohexadiene carboxylate dehydrogenase: LAD35_11955.
3. New starting compound: Toluate => cis-1,2-Dihydroxy-4-methylcyclohexa-3,5-diene-1-carboxylate. Toluate + Oxygen + NADH + H+ <=> cis-1,2-Dihydroxy-4-methylcyclohexa-3,5-diene-1-carboxylate + NAD+ (R05290, EC 1.14.12.-). Catalysed by benzoate/toluate 1,2-dioxygenase subunit alpha: LAD35_11970; benzoate/toluate 1,2-dioxygenase subunit beta: benB; benzoate/toluate 1,2-dioxygenase reductase component: LAD35_11960.
4. cis-1,2-Dihydroxy-4-methylcyclohexa-3,5-diene-1-carboxylate => 4-Methylcatechol. cis-1,2-Dihydroxy-4-methylcyclohexa-3,5-diene-1-carboxylate + NAD+ <=> 4-Methylcatechol + CO2 + NADH + H+ (R05292, EC 1.3.1.67). Catalysed by dihydroxycyclohexadiene carboxylate dehydrogenase: LAD35_11955.
5. New starting compound: o-Toluate => 1,2-Dihydroxy-6-methylcyclohexa-3,5-dienecarboxylate. o-Toluate + Oxygen + NADH + H+ <=> 1,2-Dihydroxy-6-methylcyclohexa-3,5-dienecarboxylate + NAD+ (R05428, EC 1.14.12.-). Catalysed by benzoate/toluate 1,2-dioxygenase subunit alpha: LAD35_11970; benzoate/toluate 1,2-dioxygenase subunit beta: benB; benzoate/toluate 1,2-dioxygenase reductase component: LAD35_11960.
6. 1,2-Dihydroxy-6-methylcyclohexa-3,5-dienecarboxylate => 2,3-Dihydroxytoluene. 1,2-Dihydroxy-6-methylcyclohexa-3,5-dienecarboxylate + NAD+ <=> 2,3-Dihydroxytoluene + NADH + CO2 + H+ (R05314, EC 1.3.1.68). Catalysed by dihydroxycyclohexadiene carboxylate dehydrogenase: LAD35_11955.
7. New starting compound: m-Methylbenzoate => 1,6-Dihydroxy-5-methylcyclohexa-2,4-dienecarboxylate. m-Methylbenzoate + NADH + Oxygen + H+ <=> 1,6-Dihydroxy-5-methylcyclohexa-2,4-dienecarboxylate + NAD+ (R05665, EC 1.14.12.-). Catalysed by benzoate/toluate 1,2-dioxygenase subunit alpha: LAD35_11970; benzoate/toluate 1,2-dioxygenase subunit beta: benB; benzoate/toluate 1,2-dioxygenase reductase component: LAD35_11960.
8. 1,6-Dihydroxy-5-methylcyclohexa-2,4-dienecarboxylate => 2,3-Dihydroxytoluene. 1,6-Dihydroxy-5-methylcyclohexa-2,4-dienecarboxylate + NAD+ <=> 2,3-Dihydroxytoluene + CO2 + NADH + H+ (R05309, EC 1.3.1.-). Catalysed by dihydroxycyclohexadiene carboxylate dehydrogenase: LAD35_11955.

[Catechol ortho-cleavage, catechol => 3-oxoadipate (module M00568, complete in this genome)]
1. Catechol => cis,cis-Muconate. Catechol + Oxygen <=> cis,cis-Muconate (R00817, EC 1.13.11.1). Catalysed by catechol 1,2-dioxygenase: catA (LAD35_11975).
2. cis,cis-Muconate <=> (S)-5-Oxo-2,5-dihydrofuran-2-acetate (R06989, EC 5.5.1.1). Catalysed by muconate cycloisomerase: LAD35_11980.
3. (S)-5-Oxo-2,5-dihydrofuran-2-acetate <=> 2-Oxo-2,3-dihydrofuran-5-acetate (R06990, EC 5.3.3.4). Catalysed by muconolactone D-isomerase: catC (LAD35_11925).
4. 2-Oxo-2,3-dihydrofuran-5-acetate => 3-Oxoadipate. 2-Oxo-2,3-dihydrofuran-5-acetate + H2O <=> 3-Oxoadipate (R02991, EC 3.1.1.24). Catalysed by 3-oxoadipate enol-lactonase: pcaD (LAD35_11930).

[Homoprotocatechuate degradation, homoprotocatechuate => 2-oxohept-3-enedioate (module M00533, partly present)]
1. 3,4-Dihydroxyphenylacetate => 2-Hydroxy-5-carboxymethylmuconate semialdehyde. Reaction R03303. No gene is listed for this step.
2. 2-Hydroxy-5-carboxymethylmuconate semialdehyde => 5-Carboxymethyl-2-hydroxymuconate. 2-Hydroxy-5-carboxymethylmuconate semialdehyde + NAD+ + H2O <=> 5-Carboxymethyl-2-hydroxymuconate + NADH + H+ (R04418, EC 1.1.1.312, 1.2.1.60). Catalysed by 5-carboxymethyl-2-hydroxymuconic-semialdehyde dehydrogenase: hpaE (LAD35_15660); 2-hydroxy-4-carboxymuconate semialdehyde hemiacetal dehydrogenase: LAD35_20145.
3. 5-Carboxymethyl-2-hydroxymuconate <=> 5-Carboxy-2-oxohept-3-enedioate (R04379, EC 5.3.3.10). Catalysed by 5-carboxymethyl-2-hydroxymuconate isomerase: LAD35_04295, LAD35_15680.
4. 5-Carboxy-2-oxohept-3-enedioate => 2-Hydroxyhepta-2,4-dienedioate. 5-Carboxy-2-oxohept-3-enedioate <=> 2-Hydroxyhepta-2,4-dienedioate + CO2 (R04380, EC 4.1.1.68). Catalysed by 5-oxopent-3-ene-1,2,5-tricarboxylate decarboxylase / 2-hydroxyhepta-2,4-diene-1,7-dioate isomerase: LAD35_15650, LAD35_15655.
5. 2-Hydroxyhepta-2,4-dienedioate => 2-Oxohept-3-enedioate. 2-Oxohept-3-enedioate <=> 2-Hydroxyhepta-2,4-dienedioate (R04134, EC 5.3.3.-). Catalysed by 5-oxopent-3-ene-1,2,5-tricarboxylate decarboxylase / 2-hydroxyhepta-2,4-diene-1,7-dioate isomerase: LAD35_15650, LAD35_15655.

[Further reactions]
  2-Hydroxymuconate <=> gamma-Oxalocrotonate (R03966, EC 5.3.2.6). Catalysed by 4-oxalocrotonate tautomerase: LAD35_16920, LAD35_21895.
  2-Hydroxy-5-methyl-cis,cis-muconate <=> 2-Oxo-5-methyl-cis-muconate (R05389, EC 5.3.2.6). Catalysed by 4-oxalocrotonate tautomerase: LAD35_16920, LAD35_21895.
  trans-3-Hydroxycinnamate => trans-2,3-Dihydroxycinnamate. trans-3-Hydroxycinnamate + Oxygen + NADH + H+ <=> trans-2,3-Dihydroxycinnamate + H2O + NAD+ (R06787, EC 1.14.13.127). Catalysed by 3-(3-hydroxy-phenyl)propionate hydroxylase: LAD35_07525, LAD35_18990.
  2-Hydroxycyclohexane-1-carbonyl-CoA => 2-Oxocyclohexane-1-carbonyl-CoA. 2-Hydroxycyclohexane-1-carbonyl-CoA + NAD+ <=> 2-Oxocyclohexane-1-carbonyl-CoA + NADH + H+ (R05582, EC 1.1.1.-). Catalysed by 2-hydroxycyclohexanecarboxyl-CoA dehydrogenase: LAD35_02805.
  2-Oxocyclohexane-1-carbonyl-CoA => Pimeloyl-CoA. 2-Oxocyclohexane-1-carbonyl-CoA + H2O <=> Pimeloyl-CoA (R05592, EC 3.1.2.-). Catalysed by 2-ketocyclohexanecarboxyl-CoA hydrolase: badI (LAD35_02810).
  4-Methylcatechol => 3-Methyl-cis,cis-hexadienedioate. 4-Methylcatechol + Oxygen <=> 3-Methyl-cis,cis-hexadienedioate (R05299, EC 1.13.11.1). Catalysed by catechol 1,2-dioxygenase: catA.
  3-Methyl-cis,cis-hexadienedioate <=> 3-Methylmuconolactone (R09229, EC 5.5.1.1). Catalysed by muconate cycloisomerase: LAD35_11980.
  Toluate => cis-1,2-Dihydroxy-4-methylcyclohexa-3,5-diene-1-carboxylate. Toluate + Oxygen + NADPH + H+ <=> cis-1,2-Dihydroxy-4-methylcyclohexa-3,5-diene-1-carboxylate + NADP+ (R05291, EC 1.14.12.-). Catalysed by benzoate/toluate 1,2-dioxygenase subunit alpha: LAD35_11970; benzoate/toluate 1,2-dioxygenase subunit beta: benB; benzoate/toluate 1,2-dioxygenase reductase component: LAD35_11960.
  cis-1,2-Dihydroxy-4-methylcyclohexa-3,5-diene-1-carboxylate => 4-Methylcatechol. cis-1,2-Dihydroxy-4-methylcyclohexa-3,5-diene-1-carboxylate + NADP+ <=> 4-Methylcatechol + CO2 + NADPH + H+ (R05293, EC 1.3.1.67). Catalysed by dihydroxycyclohexadiene carboxylate dehydrogenase: LAD35_11955.
  2-Carboxy-2,5-dihydro-5-oxofuran-2-acetate => 2-Oxo-2,3-dihydrofuran-5-acetate. 2-Carboxy-2,5-dihydro-5-oxofuran-2-acetate <=> 2-Oxo-2,3-dihydrofuran-5-acetate + CO2 (R03470, EC 4.1.1.44). Catalysed by 4-carboxymuconolactone decarboxylase: LAD35_00230.
  4-Hydroxybenzoate => 3,4-Dihydroxybenzoate. 4-Hydroxybenzoate + Oxygen + NADPH + H+ <=> 3,4-Dihydroxybenzoate + NADP+ + H2O (R01298, EC 1.14.13.2). Catalysed by p-hydroxybenzoate 3-monooxygenase: pobA (LAD35_20120).
  Benzoate => (1R,6S)-1,6-Dihydroxycyclohexa-2,4-diene-1-carboxylate. Benzoate + NADPH + H+ + Oxygen <=> (1R,6S)-1,6-Dihydroxycyclohexa-2,4-diene-1-carboxylate + NADP+ (R05622, EC 1.14.12.10). Catalysed by benzoate/toluate 1,2-dioxygenase subunit alpha: LAD35_11970; benzoate/toluate 1,2-dioxygenase subunit beta: benB; benzoate/toluate 1,2-dioxygenase reductase component: LAD35_11960.
  2-Hydroxy-5-carboxymethylmuconate semialdehyde => 5-Carboxymethyl-2-hydroxymuconate. 2-Hydroxy-5-carboxymethylmuconate semialdehyde + NADP+ + H2O <=> 5-Carboxymethyl-2-hydroxymuconate + NADPH + H+ (R04419, EC 1.1.1.312). Catalysed by 2-hydroxy-4-carboxymuconate semialdehyde hemiacetal dehydrogenase: LAD35_20145.
  3-(3-Hydroxyphenyl)propanoic acid => 3-(2,3-Dihydroxyphenyl)propanoate. 3-(3-Hydroxyphenyl)propanoic acid + Oxygen + NADH + H+ <=> 3-(2,3-Dihydroxyphenyl)propanoate + H2O + NAD+ (R06786, EC 1.14.13.127). Catalysed by 3-(3-hydroxy-phenyl)propionate hydroxylase: LAD35_07525, LAD35_18990.
  1-Hydroxymethylnaphthalene => 1-Naphthaldehyde. 1-Hydroxymethylnaphthalene + NAD+ <=> 1-Naphthaldehyde + NADH + H+ (R06917, EC 1.1.1.1). Catalysed by S-(hydroxymethyl)glutathione dehydrogenase / alcohol dehydrogenase: LAD35_17450; alcohol dehydrogenase, propanol-preferring: LAD35_07420.
  (2-Naphthyl)methanol => 2-Naphthaldehyde. (2-Naphthyl)methanol + NAD+ <=> 2-Naphthaldehyde + NADH + H+ (R06927, EC 1.1.1.1). Catalysed by S-(hydroxymethyl)glutathione dehydrogenase / alcohol dehydrogenase: LAD35_17450; alcohol dehydrogenase, propanol-preferring: LAD35_07420.
  2-Fluorobenzoate => 6-Fluorocyclohexadiene-cis,cis-1,2-diol-1-carboxylate. 2-Fluorobenzoate + NADH + H+ + Oxygen <=> 6-Fluorocyclohexadiene-cis,cis-1,2-diol-1-carboxylate + NAD+ (R08101, EC 1.14.12.10). Catalysed by benzoate/toluate 1,2-dioxygenase subunit alpha: LAD35_11970; benzoate/toluate 1,2-dioxygenase subunit beta: benB; benzoate/toluate 1,2-dioxygenase reductase component: LAD35_11960.
  3-Fluorobenzoate => 5-Fluorocyclohexadiene-cis,cis-1,2-diol-1-carboxylate. 3-Fluorobenzoate + NADH + H+ + Oxygen <=> 5-Fluorocyclohexadiene-cis,cis-1,2-diol-1-carboxylate + NAD+ (R08109, EC 1.14.12.10). Catalysed by benzoate/toluate 1,2-dioxygenase subunit alpha: LAD35_11970; benzoate/toluate 1,2-dioxygenase subunit beta: benB; benzoate/toluate 1,2-dioxygenase reductase component: LAD35_11960.
  5-Fluorocyclohexadiene-cis,cis-1,2-diol-1-carboxylate => 4-Fluorocatechol. 5-Fluorocyclohexadiene-cis,cis-1,2-diol-1-carboxylate + NAD+ <=> 4-Fluorocatechol + NADH + CO2 + H+ (R08112, EC 1.3.1.25). Catalysed by dihydroxycyclohexadiene carboxylate dehydrogenase: LAD35_11955.
  4-Fluorobenzoate => 4-Fluorocyclohexadiene-cis,cis-1,2-diol-1-carboxylate. 4-Fluorobenzoate + NADH + H+ + Oxygen <=> 4-Fluorocyclohexadiene-cis,cis-1,2-diol-1-carboxylate + NAD+ (R08110, EC 1.14.12.10). Catalysed by benzoate/toluate 1,2-dioxygenase subunit alpha: LAD35_11970; benzoate/toluate 1,2-dioxygenase subunit beta: benB; benzoate/toluate 1,2-dioxygenase reductase component: LAD35_11960.
  4-Fluorocyclohexadiene-cis,cis-1,2-diol-1-carboxylate => 4-Fluorocatechol. 4-Fluorocyclohexadiene-cis,cis-1,2-diol-1-carboxylate + NAD+ <=> 4-Fluorocatechol + NADH + CO2 + H+ (R08113, EC 1.3.1.25). Catalysed by dihydroxycyclohexadiene carboxylate dehydrogenase: LAD35_11955.

[Modules complete in this genome]
  Benzoate degradation, benzoate => catechol / methylbenzoate => methylcatechol (M00551)
  Catechol ortho-cleavage, catechol => 3-oxoadipate (M00568)
